Formation and hydrolysis of cholesterol esters in Homo sapiens
Subsystem of blankName (QuantitativeBiology/ai-hackathon-humangem), a genome-scale metabolic model of Homo sapiens. It holds 179 reactions and 4 genes.

1. MAR03537
   cholesterol-ester plasma pool → 0.0001 cholesterol-ester-10,13,16,19-docosa + 0.0001 cholesterol-ester-10,13,16-docosa + 0.0001 cholesterol-ester-10-hepta + 0.0001 cholesterol-ester-11,14,17-eico + 0.0001 cholesterol-ester-11,14-eicosa + 0.0001 cholesterol-ester-11-docose + 0.0001 cholesterol-ester-11-eico + 0.0001 cholesterol-ester-12,15,18,21-tetracosa + 0.0001 cholesterol-ester-13,16,19-doco + 0.0001 cholesterol-ester-13,16-docosa + 0.0001 cholesterol-ester-13-docose + 0.0001 cholesterol-ester-13-eicose + 0.0001 cholesterol-ester-13-octade + 0.0001 cholesterol-ester-15-tetra + 0.0041 cholesterol-ester-4,7,10,13,16,19-doco + 0.0001 cholesterol-ester-4,7,10,13,16-docosa + 0.0071 cholesterol-ester-5,8,11,14,17-eico + 0.0001 cholesterol-ester-5,8,11-eico + 0.0001 cholesterol-ester-5-tetra + 0.0001 cholesterol-ester-6,9,12,15,18,21-tetra + 0.0001 cholesterol-ester-6,9,12,15,18-tetraco + 0.0001 cholesterol-ester-6,9,12,15-octa + 0.0001 cholesterol-ester-6,9-octa + 0.0001 cholesterol-ester-7,10,13,16,19-docosa + 0.0001 cholesterol-ester-7,10,13,16-docosa + 0.0406 cholesterol-ester-7-hexa + 0.0001 cholesterol-ester-7-octade + 0.0001 cholesterol-ester-7-tetrade + 0.0001 cholesterol-ester-8,11,14,17-eico + 0.0001 cholesterol-ester-8,11-eico + 0.0001 cholesterol-ester-9,12,15,18,21-tetra + 0.0001 cholesterol-ester-9,12,15,18-tetraco + 0.0001 cholesterol-ester-9-eicose + 0.0001 cholesterol-ester-9-heptade + 0.0001 cholesterol-ester-9-octa + 0.0001 cholesterol-ester-9-tetrade + 0.0518 cholesterol-ester-arach + 0.0001 cholesterol-ester-cis-vac + 0.005 cholesterol-ester-dihomo-gamma + 0.0001 cholesterol-ester-docosa + 0.0001 cholesterol-ester-eico + 0.0001 cholesterol-ester-gamma-lin + 0.0001 cholesterol-ester-heneico + 0.0001 cholesterol-ester-hepta + 0.0001 cholesterol-ester-hexacosa + 0.0001 cholesterol-ester-hexecose + 0.0001 cholesterol-ester-laur + 0.5254 cholesterol-ester-lin + 0.0061 cholesterol-ester-linolen + 0.0081 cholesterol-ester-myrist + 0.0001 cholesterol-ester-nanode + 0.1958 cholesterol-ester-ol + 0.138 cholesterol-ester-palm + 0.0001 cholesterol-ester-palmn + 0.0001 cholesterol-ester-penta + 0.0132 cholesterol-ester-stea + 0.0001 cholesterol-ester-tetraco + 0.0001 cholesterol-ester-trico + 0.0001 cholesterol-ester-tridec  (lysosome)

2. Steryl-ester acylhydrolase (MAR03584), EC 3.1.1.13
   cholesterol-ester-10,13,16,19-docosa + H2O → 10,13,16,19-docosatetraenoic acid + cholesterol + H+  (lysosome)
   Genes: LIPA or CEL

3. Steryl-ester acylhydrolase (MAR03596), EC 3.1.1.13
   cholesterol-ester-10,13,16-docosa + H2O → 10,13,16-docosatriynoic acid + cholesterol + H+  (lysosome)
   Genes: LIPA or CEL

4. Steryl-ester acylhydrolase (MAR03549), EC 3.1.1.13
   cholesterol-ester-10-hepta + H2O → (10Z)-heptadecenoic acid + cholesterol + H+  (lysosome)
   Genes: LIPA or CEL

5. Steryl-ester acylhydrolase (MAR03582), EC 3.1.1.13
   cholesterol-ester-11,14,17-eico + H2O → (11Z,14Z,17Z)-eicosatrienoic acid + cholesterol + H+  (lysosome)
   Genes: LIPA or CEL

6. Steryl-ester acylhydrolase (MAR03594), EC 3.1.1.13
   cholesterol-ester-11,14-eicosa + H2O → (11Z,14Z)-eicosadienoic acid + cholesterol + H+  (lysosome)
   Genes: LIPA or CEL

7. Steryl-ester acylhydrolase (MAR03568), EC 3.1.1.13
   cholesterol-ester-11-docose + H2O → cholesterol + cis-cetoleic acid + H+  (lysosome)
   Genes: LIPA or CEL

8. Steryl-ester acylhydrolase (MAR03561), EC 3.1.1.13
   cholesterol-ester-11-eico + H2O → cholesterol + cis-gondoic acid + H+  (lysosome)
   Genes: LIPA or CEL

9. Steryl-ester acylhydrolase (MAR03585), EC 3.1.1.13
   cholesterol-ester-12,15,18,21-tetracosa + H2O → 12,15,18,21-tetracosatetraenoic acid + cholesterol + H+  (lysosome)
   Genes: LIPA or CEL

10. Steryl-ester acylhydrolase (MAR03583), EC 3.1.1.13
   cholesterol-ester-13,16,19-doco + H2O → 13,16,19-docosatrienoic acid + cholesterol + H+  (lysosome)
   Genes: LIPA or CEL

11. Steryl-ester acylhydrolase (MAR03595), EC 3.1.1.13
   cholesterol-ester-13,16-docosa + H2O → (13Z,16Z)-docosadienoic acid + cholesterol + H+  (lysosome)
   Genes: LIPA or CEL

12. Steryl-ester acylhydrolase (MAR03567), EC 3.1.1.13
   cholesterol-ester-13-docose + H2O → cholesterol + cis-erucic acid + H+  (lysosome)
   Genes: LIPA or CEL

13. Steryl-ester acylhydrolase (MAR03560), EC 3.1.1.13
   cholesterol-ester-13-eicose + H2O → (13Z)-eicosenoic acid + cholesterol + H+  (lysosome)
   Genes: LIPA or CEL

14. Steryl-ester acylhydrolase (MAR03553), EC 3.1.1.13
   cholesterol-ester-13-octade + H2O → (13Z)-octadecenoic acid + cholesterol + H+  (lysosome)
   Genes: LIPA or CEL

15. Steryl-ester acylhydrolase (MAR03571), EC 3.1.1.13
   cholesterol-ester-15-tetra + H2O → cholesterol + H+ + nervonic acid  (lysosome)
   Genes: LIPA or CEL

16. Steryl-ester acylhydrolase (MAR03581), EC 3.1.1.13
   cholesterol-ester-4,7,10,13,16,19-doco + H2O → cholesterol + DHA + H+  (lysosome)
   Genes: LIPA or CEL

17. Steryl-ester acylhydrolase (MAR03593), EC 3.1.1.13
   cholesterol-ester-4,7,10,13,16-docosa + H2O → (4Z,7Z,10Z,13Z,16Z)-DPA + cholesterol + H+  (lysosome)
   Genes: LIPA or CEL

18. Steryl-ester acylhydrolase (MAR03577), EC 3.1.1.13
   cholesterol-ester-5,8,11,14,17-eico + H2O → cholesterol + EPA + H+  (lysosome)
   Genes: LIPA or CEL

19. Steryl-ester acylhydrolase (MAR03564), EC 3.1.1.13
   cholesterol-ester-5,8,11-eico + H2O → cholesterol + H+ + mead acid  (lysosome)
   Genes: LIPA or CEL

20. Steryl-ester acylhydrolase (MAR03543), EC 3.1.1.13
   cholesterol-ester-5-tetra + H2O → cholesterol + H+ + physeteric acid  (lysosome)
   Genes: LIPA or CEL

21. Steryl-ester acylhydrolase (MAR03580), EC 3.1.1.13
   cholesterol-ester-6,9,12,15,18,21-tetra + H2O → (6Z,9Z,12Z,15Z,18Z,21Z)-THA + cholesterol + H+  (lysosome)
   Genes: LIPA or CEL

22. Steryl-ester acylhydrolase (MAR03592), EC 3.1.1.13
   cholesterol-ester-6,9,12,15,18-tetraco + H2O → (6Z,9Z,12Z,15Z,18Z)-TPA + cholesterol + H+  (lysosome)
   Genes: LIPA or CEL

23. Steryl-ester acylhydrolase (MAR03575), EC 3.1.1.13
   cholesterol-ester-6,9,12,15-octa + H2O → cholesterol + H+ + stearidonic acid  (lysosome)
   Genes: LIPA or CEL

24. Steryl-ester acylhydrolase (MAR03557), EC 3.1.1.13
   cholesterol-ester-6,9-octa + H2O → (6Z,9Z)-octadecadienoic acid + cholesterol + H+  (lysosome)
   Genes: LIPA or CEL

25. Steryl-ester acylhydrolase (MAR03578), EC 3.1.1.13
   cholesterol-ester-7,10,13,16,19-docosa + H2O → cholesterol + DPA + H+  (lysosome)
   Genes: LIPA or CEL

26. Steryl-ester acylhydrolase (MAR03590), EC 3.1.1.13
   cholesterol-ester-7,10,13,16-docosa + H2O → adrenic acid + cholesterol + H+  (lysosome)
   Genes: LIPA or CEL

27. Steryl-ester acylhydrolase (MAR03546), EC 3.1.1.13
   cholesterol-ester-7-hexa + H2O → 7-palmitoleic acid + cholesterol + H+  (lysosome)
   Genes: LIPA or CEL

28. Steryl-ester acylhydrolase (MAR03556), EC 3.1.1.13
   cholesterol-ester-7-octade + H2O → (7Z)-octadecenoic acid + cholesterol + H+  (lysosome)
   Genes: LIPA or CEL

29. Steryl-ester acylhydrolase (MAR03542), EC 3.1.1.13
   cholesterol-ester-7-tetrade + H2O → (7Z)-tetradecenoic acid + cholesterol + H+  (lysosome)
   Genes: LIPA or CEL

30. Steryl-ester acylhydrolase (MAR03576), EC 3.1.1.13
   cholesterol-ester-8,11,14,17-eico + H2O → cholesterol + H+ + omega-3-arachidonic acid  (lysosome)
   Genes: LIPA or CEL

31. Steryl-ester acylhydrolase (MAR03563), EC 3.1.1.13
   cholesterol-ester-8,11-eico + H2O → 8,11-eicosadienoic acid + cholesterol + H+  (lysosome)
   Genes: LIPA or CEL

32. Steryl-ester acylhydrolase (MAR03579), EC 3.1.1.13
   cholesterol-ester-9,12,15,18,21-tetra + H2O → (9Z,12Z,15Z,18Z,21Z)-TPA + cholesterol + H+  (lysosome)
   Genes: LIPA or CEL

33. Steryl-ester acylhydrolase (MAR03591), EC 3.1.1.13
   cholesterol-ester-9,12,15,18-tetraco + H2O → (9Z,12Z,15Z,18Z)-TTA + cholesterol + H+  (lysosome)
   Genes: LIPA or CEL

34. Steryl-ester acylhydrolase (MAR03562), EC 3.1.1.13
   cholesterol-ester-9-eicose + H2O → 9-eicosenoic acid + cholesterol + H+  (lysosome)
   Genes: LIPA or CEL

35. Steryl-ester acylhydrolase (MAR03550), EC 3.1.1.13
   cholesterol-ester-9-heptade + H2O → 9-heptadecylenic acid + cholesterol + H+  (lysosome)
   Genes: LIPA or CEL

36. Steryl-ester acylhydrolase (MAR03555), EC 3.1.1.13
   cholesterol-ester-9-octa + H2O → cholesterol + elaidate + H+  (lysosome)
   Genes: LIPA or CEL

37. Steryl-ester acylhydrolase (MAR03541), EC 3.1.1.13
   cholesterol-ester-9-tetrade + H2O → (9E)-tetradecenoic acid + cholesterol + H+  (lysosome)
   Genes: LIPA or CEL

38. Steryl-ester acylhydrolase (MAR03589), EC 3.1.1.13
   cholesterol-ester-arach + H2O → arachidonate + cholesterol + H+  (lysosome)
   Genes: LIPA or CEL
   Evidence: PMID 11230747, 8112342

39. Steryl-ester acylhydrolase (MAR03554), EC 3.1.1.13
   cholesterol-ester-cis-vac + H2O → cholesterol + cis-vaccenic acid + H+  (lysosome)
   Genes: LIPA or CEL

40. Steryl-ester acylhydrolase (MAR03588), EC 3.1.1.13
   cholesterol-ester-dihomo-gamma + H2O → cholesterol + dihomo-gamma-linolenate + H+  (lysosome)
   Genes: LIPA or CEL

41. Steryl-ester acylhydrolase (MAR03566), EC 3.1.1.13
   cholesterol-ester-docosa + H2O → behenic acid + cholesterol + H+  (lysosome)
   Genes: LIPA or CEL

42. Steryl-ester acylhydrolase (MAR03559), EC 3.1.1.13
   cholesterol-ester-eico + H2O → cholesterol + eicosanoate + H+  (lysosome)
   Genes: LIPA or CEL

43. Steryl-ester acylhydrolase (MAR03587), EC 3.1.1.13
   cholesterol-ester-gamma-lin + H2O → cholesterol + gamma-linolenate + H+  (lysosome)
   Genes: LIPA or CEL

44. Steryl-ester acylhydrolase (MAR03565), EC 3.1.1.13
   cholesterol-ester-heneico + H2O → cholesterol + H+ + heneicosanoic acid  (lysosome)
   Genes: LIPA or CEL

45. Steryl-ester acylhydrolase (MAR03548), EC 3.1.1.13
   cholesterol-ester-hepta + H2O → cholesterol + H+ + margaric acid  (lysosome)
   Genes: LIPA or CEL

46. Steryl-ester acylhydrolase (MAR03572), EC 3.1.1.13
   cholesterol-ester-hexacosa + H2O → cerotic acid + cholesterol + H+  (lysosome)
   Genes: LIPA or CEL

47. Steryl-ester acylhydrolase (MAR03573), EC 3.1.1.13
   cholesterol-ester-hexecose + H2O → cholesterol + H+ + ximenic acid  (lysosome)
   Genes: LIPA or CEL

48. Steryl-ester acylhydrolase (MAR03538), EC 3.1.1.13
   cholesterol-ester-laur + H2O → cholesterol + H+ + lauric acid  (lysosome)
   Genes: LIPA or CEL

49. Steryl-ester acylhydrolase (MAR03586), EC 3.1.1.13
   cholesterol-ester-lin + H2O → cholesterol + H+ + linoleate  (lysosome)
   Genes: LIPA or CEL
   Evidence: PMID 11230747, 8112342

50. Steryl-ester acylhydrolase (MAR03574), EC 3.1.1.13
   cholesterol-ester-linolen + H2O → cholesterol + H+ + linolenate  (lysosome)
   Genes: LIPA or CEL

51. Steryl-ester acylhydrolase (MAR03540), EC 3.1.1.13
   cholesterol-ester-myrist + H2O → cholesterol + H+ + myristic acid  (lysosome)
   Genes: LIPA or CEL

52. MAR03622
   cholesterol-ester plasma pool ⇌ 0.0001 cholesterol-ester-10,13,16,19-docosa + 0.0001 cholesterol-ester-10,13,16-docosa + 0.0001 cholesterol-ester-10-hepta + 0.0001 cholesterol-ester-11,14,17-eico + 0.0001 cholesterol-ester-11,14-eicosa + 0.0001 cholesterol-ester-11-docose + 0.0001 cholesterol-ester-11-eico + 0.0001 cholesterol-ester-12,15,18,21-tetracosa + 0.0001 cholesterol-ester-13,16,19-doco + 0.0001 cholesterol-ester-13,16-docosa + 0.0001 cholesterol-ester-13-docose + 0.0001 cholesterol-ester-13-eicose + 0.0001 cholesterol-ester-13-octade + 0.0001 cholesterol-ester-15-tetra + 0.0041 cholesterol-ester-4,7,10,13,16,19-doco + 0.0001 cholesterol-ester-4,7,10,13,16-docosa + 0.0071 cholesterol-ester-5,8,11,14,17-eico + 0.0001 cholesterol-ester-5,8,11-eico + 0.0001 cholesterol-ester-5-tetra + 0.0001 cholesterol-ester-6,9,12,15,18,21-tetra + 0.0001 cholesterol-ester-6,9,12,15,18-tetraco + 0.0001 cholesterol-ester-6,9,12,15-octa + 0.0001 cholesterol-ester-6,9-octa + 0.0001 cholesterol-ester-7,10,13,16,19-docosa + 0.0001 cholesterol-ester-7,10,13,16-docosa + 0.0406 cholesterol-ester-7-hexa + 0.0001 cholesterol-ester-7-octade + 0.0001 cholesterol-ester-7-tetrade + 0.0001 cholesterol-ester-8,11,14,17-eico + 0.0001 cholesterol-ester-8,11-eico + 0.0001 cholesterol-ester-9,12,15,18,21-tetra + 0.0001 cholesterol-ester-9,12,15,18-tetraco + 0.0001 cholesterol-ester-9-eicose + 0.0001 cholesterol-ester-9-heptade + 0.0001 cholesterol-ester-9-octa + 0.0001 cholesterol-ester-9-tetrade + 0.0518 cholesterol-ester-arach + 0.0001 cholesterol-ester-cis-vac + 0.005 cholesterol-ester-dihomo-gamma + 0.0001 cholesterol-ester-docosa + 0.0001 cholesterol-ester-eico + 0.0001 cholesterol-ester-gamma-lin + 0.0001 cholesterol-ester-heneico + 0.0001 cholesterol-ester-hepta + 0.0001 cholesterol-ester-hexacosa + 0.0001 cholesterol-ester-hexecose + 0.0001 cholesterol-ester-laur + 0.5254 cholesterol-ester-lin + 0.0061 cholesterol-ester-linolen + 0.0081 cholesterol-ester-myrist + 0.0001 cholesterol-ester-nanode + 0.1958 cholesterol-ester-ol + 0.138 cholesterol-ester-palm + 0.0001 cholesterol-ester-palmn + 0.0001 cholesterol-ester-penta + 0.0132 cholesterol-ester-stea + 0.0001 cholesterol-ester-tetraco + 0.0001 cholesterol-ester-trico + 0.0001 cholesterol-ester-tridec  (endoplasmic reticulum)

53. Steryl-ester acylhydrolase (MAR03730), EC 3.1.1.13
   cholesterol-ester-10,13,16,19-docosa + H2O → 10,13,16,19-docosatetraenoic acid + cholesterol + H+  (endoplasmic reticulum)
   Genes: LIPA or CEL

54. Acyl-CoA:cholesterol O-acyltransferase (MAR03625), EC 2.3.1.26
   cholesterol + lauroyl-CoA → cholesterol-ester-laur + CoA  (endoplasmic reticulum)
   Genes: SOAT1 or SOAT2

55. Steryl-ester acylhydrolase (MAR03684), EC 3.1.1.13
   cholesterol-ester-laur + H2O → cholesterol + H+ + lauric acid  (endoplasmic reticulum)
   Genes: LIPA or CEL

56. Acyl-CoA:cholesterol O-acyltransferase (MAR03626), EC 2.3.1.26
   cholesterol + tridecanoyl-CoA → cholesterol-ester-tridec + CoA  (endoplasmic reticulum)
   Genes: SOAT1 or SOAT2

57. Steryl-ester acylhydrolase (MAR03685), EC 3.1.1.13
   cholesterol-ester-tridec + H2O → cholesterol + H+ + tridecylic acid  (endoplasmic reticulum)
   Genes: LIPA or CEL

58. Acyl-CoA:cholesterol O-acyltransferase (MAR03627), EC 2.3.1.26
   cholesterol + myristoyl-CoA → cholesterol-ester-myrist + CoA  (endoplasmic reticulum)
   Genes: SOAT1 or SOAT2

59. Steryl-ester acylhydrolase (MAR03686), EC 3.1.1.13
   cholesterol-ester-myrist + H2O → cholesterol + H+ + myristic acid  (endoplasmic reticulum)
   Genes: LIPA or CEL

60. Acyl-CoA:cholesterol O-acyltransferase (MAR03628), EC 2.3.1.26
   (9E)-tetradecenoyl-CoA + cholesterol → cholesterol-ester-9-tetrade + CoA  (endoplasmic reticulum)
   Genes: SOAT1 or SOAT2

61. Steryl-ester acylhydrolase (MAR03687), EC 3.1.1.13
   cholesterol-ester-9-tetrade + H2O → (9E)-tetradecenoic acid + cholesterol + H+  (endoplasmic reticulum)
   Genes: LIPA or CEL

62. Acyl-CoA:cholesterol O-acyltransferase (MAR03629), EC 2.3.1.26
   (7Z)-tetradecenoyl-CoA + cholesterol → cholesterol-ester-7-tetrade + CoA  (endoplasmic reticulum)
   Genes: SOAT1 or SOAT2

63. Steryl-ester acylhydrolase (MAR03688), EC 3.1.1.13
   cholesterol-ester-7-tetrade + H2O → (7Z)-tetradecenoic acid + cholesterol + H+  (endoplasmic reticulum)
   Genes: LIPA or CEL

64. Acyl-CoA:cholesterol O-acyltransferase (MAR03630), EC 2.3.1.26
   5-tetradecenoyl-CoA + cholesterol → cholesterol-ester-5-tetra + CoA  (endoplasmic reticulum)
   Genes: SOAT1 or SOAT2

65. Steryl-ester acylhydrolase (MAR03689), EC 3.1.1.13
   cholesterol-ester-5-tetra + H2O → cholesterol + H+ + physeteric acid  (endoplasmic reticulum)
   Genes: LIPA or CEL

66. Acyl-CoA:cholesterol O-acyltransferase (MAR03631), EC 2.3.1.26
   cholesterol + pentadecanoyl-CoA → cholesterol-ester-penta + CoA  (endoplasmic reticulum)
   Genes: SOAT1 or SOAT2

67. Steryl-ester acylhydrolase (MAR03690), EC 3.1.1.13
   cholesterol-ester-penta + H2O → cholesterol + H+ + pentadecylic acid  (endoplasmic reticulum)
   Genes: LIPA or CEL

68. Acyl-CoA:cholesterol O-acyltransferase (MAR03632), EC 2.3.1.26
   cholesterol + palmitoyl-CoA → cholesterol-ester-palm + CoA  (endoplasmic reticulum)
   Genes: SOAT1 or SOAT2
   Evidence: PMID 2760547, 7822296, 9242919

69. Steryl-ester acylhydrolase (MAR03691), EC 3.1.1.13
   cholesterol-ester-palm + H2O → cholesterol + H+ + palmitate  (endoplasmic reticulum)
   Genes: LIPA or CEL
   Evidence: PMID 11230747, 8112342

70. Acyl-CoA:cholesterol O-acyltransferase (MAR03633), EC 2.3.1.26
   7-hexadecenoyl-CoA + cholesterol → cholesterol-ester-7-hexa + CoA  (endoplasmic reticulum)
   Genes: SOAT1 or SOAT2

71. Steryl-ester acylhydrolase (MAR03692), EC 3.1.1.13
   cholesterol-ester-7-hexa + H2O → 7-palmitoleic acid + cholesterol + H+  (endoplasmic reticulum)
   Genes: LIPA or CEL

72. Acyl-CoA:cholesterol O-acyltransferase (MAR03634), EC 2.3.1.26
   cholesterol + palmitoleoyl-CoA → cholesterol-ester-palmn + CoA  (endoplasmic reticulum)
   Genes: SOAT1 or SOAT2
   Evidence: PMID 2760547, 7822296, 9242919

73. Steryl-ester acylhydrolase (MAR03693), EC 3.1.1.13
   cholesterol-ester-palmn + H2O → cholesterol + H+ + palmitolate  (endoplasmic reticulum)
   Genes: LIPA or CEL
   Evidence: PMID 11230747, 8112342

74. Acyl-CoA:cholesterol O-acyltransferase (MAR03635), EC 2.3.1.26
   cholesterol + heptadecanoyl-CoA → cholesterol-ester-hepta + CoA  (endoplasmic reticulum)
   Genes: SOAT1 or SOAT2

75. Steryl-ester acylhydrolase (MAR03694), EC 3.1.1.13
   cholesterol-ester-hepta + H2O → cholesterol + H+ + margaric acid  (endoplasmic reticulum)
   Genes: LIPA or CEL

76. Acyl-CoA:cholesterol O-acyltransferase (MAR03636), EC 2.3.1.26
   (10Z)-heptadecenoyl-CoA + cholesterol → cholesterol-ester-10-hepta + CoA  (endoplasmic reticulum)
   Genes: SOAT1 or SOAT2

77. Steryl-ester acylhydrolase (MAR03695), EC 3.1.1.13
   cholesterol-ester-10-hepta + H2O → (10Z)-heptadecenoic acid + cholesterol + H+  (endoplasmic reticulum)
   Genes: LIPA or CEL

78. Acyl-CoA:cholesterol O-acyltransferase (MAR03637), EC 2.3.1.26
   9-heptadecenoyl-CoA + cholesterol → cholesterol-ester-9-heptade + CoA  (endoplasmic reticulum)
   Genes: SOAT1 or SOAT2

79. Steryl-ester acylhydrolase (MAR03696), EC 3.1.1.13
   cholesterol-ester-9-heptade + H2O → 9-heptadecylenic acid + cholesterol + H+  (endoplasmic reticulum)
   Genes: LIPA or CEL

80. Acyl-CoA:cholesterol O-acyltransferase (MAR03638), EC 2.3.1.26
   cholesterol + stearoyl-CoA → cholesterol-ester-stea + CoA  (endoplasmic reticulum)
   Genes: SOAT1 or SOAT2
   Evidence: PMID 2760547, 7822296, 9242919

81. Steryl-ester acylhydrolase (MAR03697), EC 3.1.1.13
   cholesterol-ester-stea + H2O → cholesterol + H+ + stearate  (endoplasmic reticulum)
   Genes: LIPA or CEL
   Evidence: PMID 11230747, 8112342

82. Acyl-CoA:cholesterol O-acyltransferase (MAR03639), EC 2.3.1.26
   (13Z)-octadecenoyl-CoA + cholesterol → cholesterol-ester-13-octade + CoA  (endoplasmic reticulum)
   Genes: SOAT1 or SOAT2

83. Steryl-ester acylhydrolase (MAR03698), EC 3.1.1.13
   cholesterol-ester-13-octade + H2O → (13Z)-octadecenoic acid + cholesterol + H+  (endoplasmic reticulum)
   Genes: LIPA or CEL

84. Acyl-CoA:cholesterol O-acyltransferase (MAR03640), EC 2.3.1.26
   cholesterol + cis-vaccenoyl-CoA → cholesterol-ester-cis-vac + CoA  (endoplasmic reticulum)
   Genes: SOAT1 or SOAT2

85. Steryl-ester acylhydrolase (MAR03699), EC 3.1.1.13
   cholesterol-ester-cis-vac + H2O → cholesterol + cis-vaccenic acid + H+  (endoplasmic reticulum)
   Genes: LIPA or CEL

86. Acyl-CoA:cholesterol O-acyltransferase (MAR03641), EC 2.3.1.26
   cholesterol + oleoyl-CoA → cholesterol-ester-ol + CoA  (endoplasmic reticulum)
   Genes: SOAT1 or SOAT2
   Evidence: PMID 2760547, 7822296, 9242919

87. Steryl-ester acylhydrolase (MAR03700), EC 3.1.1.13
   cholesterol-ester-ol + H2O → cholesterol + H+ + oleate  (endoplasmic reticulum)
   Genes: LIPA or CEL
   Evidence: PMID 11230747, 8112342

88. Acyl-CoA:cholesterol O-acyltransferase (MAR03642), EC 2.3.1.26
   (9E)-octadecenoyl-CoA + cholesterol → cholesterol-ester-9-octa + CoA  (endoplasmic reticulum)
   Genes: SOAT1 or SOAT2

89. Steryl-ester acylhydrolase (MAR03701), EC 3.1.1.13
   cholesterol-ester-9-octa + H2O → cholesterol + elaidate + H+  (endoplasmic reticulum)
   Genes: LIPA or CEL

90. Acyl-CoA:cholesterol O-acyltransferase (MAR03643), EC 2.3.1.26
   (7Z)-octadecenoyl-CoA + cholesterol → cholesterol-ester-7-octade + CoA  (endoplasmic reticulum)
   Genes: SOAT1 or SOAT2

91. Steryl-ester acylhydrolase (MAR03702), EC 3.1.1.13
   cholesterol-ester-7-octade + H2O → (7Z)-octadecenoic acid + cholesterol + H+  (endoplasmic reticulum)
   Genes: LIPA or CEL

92. Acyl-CoA:cholesterol O-acyltransferase (MAR03644), EC 2.3.1.26
   (6Z,9Z)-octadecadienoyl-CoA + cholesterol → cholesterol-ester-6,9-octa + CoA  (endoplasmic reticulum)
   Genes: SOAT1 or SOAT2

93. Steryl-ester acylhydrolase (MAR03703), EC 3.1.1.13
   cholesterol-ester-6,9-octa + H2O → (6Z,9Z)-octadecadienoic acid + cholesterol + H+  (endoplasmic reticulum)
   Genes: LIPA or CEL

94. Acyl-CoA:cholesterol O-acyltransferase (MAR03645), EC 2.3.1.26
   cholesterol + nonadecanoyl-CoA → cholesterol-ester-nanode + CoA  (endoplasmic reticulum)
   Genes: SOAT1 or SOAT2

95. Steryl-ester acylhydrolase (MAR03704), EC 3.1.1.13
   cholesterol-ester-nanode + H2O → cholesterol + H+ + nonadecylic acid  (endoplasmic reticulum)
   Genes: LIPA or CEL

96. Acyl-CoA:cholesterol O-acyltransferase (MAR03646), EC 2.3.1.26
   cholesterol + eicosanoyl-CoA → cholesterol-ester-eico + CoA  (endoplasmic reticulum)
   Genes: SOAT1 or SOAT2

97. Steryl-ester acylhydrolase (MAR03705), EC 3.1.1.13
   cholesterol-ester-eico + H2O → cholesterol + eicosanoate + H+  (endoplasmic reticulum)
   Genes: LIPA or CEL

98. Acyl-CoA:cholesterol O-acyltransferase (MAR03647), EC 2.3.1.26
   (13Z)-eicosenoyl-CoA + cholesterol → cholesterol-ester-13-eicose + CoA  (endoplasmic reticulum)
   Genes: SOAT1 or SOAT2

99. Steryl-ester acylhydrolase (MAR03706), EC 3.1.1.13
   cholesterol-ester-13-eicose + H2O → (13Z)-eicosenoic acid + cholesterol + H+  (endoplasmic reticulum)
   Genes: LIPA or CEL

100. Acyl-CoA:cholesterol O-acyltransferase (MAR03648), EC 2.3.1.26
   (11Z)-eicosenoyl-CoA + cholesterol → cholesterol-ester-11-eico + CoA  (endoplasmic reticulum)
   Genes: SOAT1 or SOAT2

101. Steryl-ester acylhydrolase (MAR03707), EC 3.1.1.13
   cholesterol-ester-11-eico + H2O → cholesterol + cis-gondoic acid + H+  (endoplasmic reticulum)
   Genes: LIPA or CEL

102. Acyl-CoA:cholesterol O-acyltransferase (MAR03649), EC 2.3.1.26
   9-eicosenoyl-CoA + cholesterol → cholesterol-ester-9-eicose + CoA  (endoplasmic reticulum)
   Genes: SOAT1 or SOAT2

103. Steryl-ester acylhydrolase (MAR03708), EC 3.1.1.13
   cholesterol-ester-9-eicose + H2O → 9-eicosenoic acid + cholesterol + H+  (endoplasmic reticulum)
   Genes: LIPA or CEL

104. Acyl-CoA:cholesterol O-acyltransferase (MAR03650), EC 2.3.1.26
   (8Z,11Z)-eicosadienoyl-CoA + cholesterol → cholesterol-ester-8,11-eico + CoA  (endoplasmic reticulum)
   Genes: SOAT1 or SOAT2

105. Steryl-ester acylhydrolase (MAR03709), EC 3.1.1.13
   cholesterol-ester-8,11-eico + H2O → 8,11-eicosadienoic acid + cholesterol + H+  (endoplasmic reticulum)
   Genes: LIPA or CEL

106. Acyl-CoA:cholesterol O-acyltransferase (MAR03651), EC 2.3.1.26
   (5Z,8Z,11Z)-eicosatrienoyl-CoA + cholesterol → cholesterol-ester-5,8,11-eico + CoA  (endoplasmic reticulum)
   Genes: SOAT1 or SOAT2

107. Steryl-ester acylhydrolase (MAR03710), EC 3.1.1.13
   cholesterol-ester-5,8,11-eico + H2O → cholesterol + H+ + mead acid  (endoplasmic reticulum)
   Genes: LIPA or CEL

108. Acyl-CoA:cholesterol O-acyltransferase (MAR03652), EC 2.3.1.26
   cholesterol + heneicosanoyl-CoA → cholesterol-ester-heneico + CoA  (endoplasmic reticulum)
   Genes: SOAT1 or SOAT2

109. Steryl-ester acylhydrolase (MAR03711), EC 3.1.1.13
   cholesterol-ester-heneico + H2O → cholesterol + H+ + heneicosanoic acid  (endoplasmic reticulum)
   Genes: LIPA or CEL

110. Acyl-CoA:cholesterol O-acyltransferase (MAR03653), EC 2.3.1.26
   cholesterol + docosanoyl-CoA → cholesterol-ester-docosa + CoA  (endoplasmic reticulum)
   Genes: SOAT1 or SOAT2

111. Steryl-ester acylhydrolase (MAR03712), EC 3.1.1.13
   cholesterol-ester-docosa + H2O → behenic acid + cholesterol + H+  (endoplasmic reticulum)
   Genes: LIPA or CEL

112. Acyl-CoA:cholesterol O-acyltransferase (MAR03654), EC 2.3.1.26
   (13Z)-docosenoyl-CoA + cholesterol → cholesterol-ester-13-docose + CoA  (endoplasmic reticulum)
   Genes: SOAT1 or SOAT2

113. Steryl-ester acylhydrolase (MAR03713), EC 3.1.1.13
   cholesterol-ester-13-docose + H2O → cholesterol + cis-erucic acid + H+  (endoplasmic reticulum)
   Genes: LIPA or CEL

114. Acyl-CoA:cholesterol O-acyltransferase (MAR03655), EC 2.3.1.26
   (11Z)-docosenoyl-CoA + cholesterol → cholesterol-ester-11-docose + CoA  (endoplasmic reticulum)
   Genes: SOAT1 or SOAT2

115. Steryl-ester acylhydrolase (MAR03714), EC 3.1.1.13
   cholesterol-ester-11-docose + H2O → cholesterol + cis-cetoleic acid + H+  (endoplasmic reticulum)
   Genes: LIPA or CEL

116. Acyl-CoA:cholesterol O-acyltransferase (MAR03656), EC 2.3.1.26
   cholesterol + tricosanoyl-CoA → cholesterol-ester-trico + CoA  (endoplasmic reticulum)
   Genes: SOAT1 or SOAT2

117. Steryl-ester acylhydrolase (MAR03715), EC 3.1.1.13
   cholesterol-ester-trico + H2O → cholesterol + H+ + tricosanoic acid  (endoplasmic reticulum)
   Genes: LIPA or CEL

118. Acyl-CoA:cholesterol O-acyltransferase (MAR03657), EC 2.3.1.26
   cholesterol + tetracosanoyl-CoA → cholesterol-ester-tetraco + CoA  (endoplasmic reticulum)
   Genes: SOAT1 or SOAT2

119. Steryl-ester acylhydrolase (MAR03716), EC 3.1.1.13
   cholesterol-ester-tetraco + H2O → cholesterol + H+ + lignocerate  (endoplasmic reticulum)
   Genes: LIPA or CEL

120. Acyl-CoA:cholesterol O-acyltransferase (MAR03658), EC 2.3.1.26
   (15Z)-tetracosenoyl-CoA + cholesterol → cholesterol-ester-15-tetra + CoA  (endoplasmic reticulum)
   Genes: SOAT1 or SOAT2

121. Steryl-ester acylhydrolase (MAR03717), EC 3.1.1.13
   cholesterol-ester-15-tetra + H2O → cholesterol + H+ + nervonic acid  (endoplasmic reticulum)
   Genes: LIPA or CEL

122. Acyl-CoA:cholesterol O-acyltransferase (MAR03659), EC 2.3.1.26
   cholesterol + hexacosanoyl-CoA → cholesterol-ester-hexacosa + CoA  (endoplasmic reticulum)
   Genes: SOAT1 or SOAT2

123. Steryl-ester acylhydrolase (MAR03718), EC 3.1.1.13
   cholesterol-ester-hexacosa + H2O → cerotic acid + cholesterol + H+  (endoplasmic reticulum)
   Genes: LIPA or CEL

124. Acyl-CoA:cholesterol O-acyltransferase (MAR03660), EC 2.3.1.26
   cholesterol + hexacosenoyl-CoA → cholesterol-ester-hexecose + CoA  (endoplasmic reticulum)
   Genes: SOAT1 or SOAT2

125. Steryl-ester acylhydrolase (MAR03719), EC 3.1.1.13
   cholesterol-ester-hexecose + H2O → cholesterol + H+ + ximenic acid  (endoplasmic reticulum)
   Genes: LIPA or CEL

126. Acyl-CoA:cholesterol O-acyltransferase (MAR03661), EC 2.3.1.26
   cholesterol + linolenoyl-CoA → cholesterol-ester-linolen + CoA  (endoplasmic reticulum)
   Genes: SOAT1 or SOAT2
   Evidence: PMID 2760547, 7822296, 9242919

127. Steryl-ester acylhydrolase (MAR03720), EC 3.1.1.13
   cholesterol-ester-linolen + H2O → cholesterol + H+ + linolenate  (endoplasmic reticulum)
   Genes: LIPA or CEL
   Evidence: PMID 11230747, 8112342

128. Acyl-CoA:cholesterol O-acyltransferase (MAR03662), EC 2.3.1.26
   (6Z,9Z,12Z,15Z)-octadecatetraenoyl-CoA + cholesterol → cholesterol-ester-6,9,12,15-octa + CoA  (endoplasmic reticulum)
   Genes: SOAT1 or SOAT2

129. Steryl-ester acylhydrolase (MAR03721), EC 3.1.1.13
   cholesterol-ester-6,9,12,15-octa + H2O → cholesterol + H+ + stearidonic acid  (endoplasmic reticulum)
   Genes: LIPA or CEL

130. Acyl-CoA:cholesterol O-acyltransferase (MAR03663), EC 2.3.1.26
   (8Z,11Z,14Z,17Z)-eicosatetraenoyl-CoA + cholesterol → cholesterol-ester-8,11,14,17-eico + CoA  (endoplasmic reticulum)
   Genes: SOAT1 or SOAT2

131. Steryl-ester acylhydrolase (MAR03722), EC 3.1.1.13
   cholesterol-ester-8,11,14,17-eico + H2O → cholesterol + H+ + omega-3-arachidonic acid  (endoplasmic reticulum)
   Genes: LIPA or CEL

132. Acyl-CoA:cholesterol O-acyltransferase (MAR03664), EC 2.3.1.26
   (5Z,8Z,11Z,14Z,17Z)-eicosapentaenoyl-CoA + cholesterol → cholesterol-ester-5,8,11,14,17-eico + CoA  (endoplasmic reticulum)
   Genes: SOAT1 or SOAT2

133. Steryl-ester acylhydrolase (MAR03723), EC 3.1.1.13
   cholesterol-ester-5,8,11,14,17-eico + H2O → cholesterol + EPA + H+  (endoplasmic reticulum)
   Genes: LIPA or CEL

134. Acyl-CoA:cholesterol O-acyltransferase (MAR03665), EC 2.3.1.26
   (7Z,10Z,13Z,16Z,19Z)-docosapentaenoyl-CoA + cholesterol → cholesterol-ester-7,10,13,16,19-docosa + CoA  (endoplasmic reticulum)
   Genes: SOAT1 or SOAT2

135. Steryl-ester acylhydrolase (MAR03724), EC 3.1.1.13
   cholesterol-ester-7,10,13,16,19-docosa + H2O → cholesterol + DPA + H+  (endoplasmic reticulum)
   Genes: LIPA or CEL

136. Acyl-CoA:cholesterol O-acyltransferase (MAR03666), EC 2.3.1.26
   (9Z,12Z,15Z,18Z,21Z)-tetracosapentaenoyl-CoA + cholesterol → cholesterol-ester-9,12,15,18,21-tetra + CoA  (endoplasmic reticulum)
   Genes: SOAT1 or SOAT2

137. Steryl-ester acylhydrolase (MAR03725), EC 3.1.1.13
   cholesterol-ester-9,12,15,18,21-tetra + H2O → (9Z,12Z,15Z,18Z,21Z)-TPA + cholesterol + H+  (endoplasmic reticulum)
   Genes: LIPA or CEL

138. Acyl-CoA:cholesterol O-acyltransferase (MAR03667), EC 2.3.1.26
   (6Z,9Z,12Z,15Z,18Z,21Z)-tetracosahexaenoyl-CoA + cholesterol → cholesterol-ester-6,9,12,15,18,21-tetra + CoA  (endoplasmic reticulum)
   Genes: SOAT1 or SOAT2

139. Steryl-ester acylhydrolase (MAR03726), EC 3.1.1.13
   cholesterol-ester-6,9,12,15,18,21-tetra + H2O → (6Z,9Z,12Z,15Z,18Z,21Z)-THA + cholesterol + H+  (endoplasmic reticulum)
   Genes: LIPA or CEL

140. Acyl-CoA:cholesterol O-acyltransferase (MAR03668), EC 2.3.1.26
   (4Z,7Z,10Z,13Z,16Z,19Z)-docosahexaenoyl-CoA + cholesterol → cholesterol-ester-4,7,10,13,16,19-doco + CoA  (endoplasmic reticulum)
   Genes: SOAT1 or SOAT2

141. Steryl-ester acylhydrolase (MAR03727), EC 3.1.1.13
   cholesterol-ester-4,7,10,13,16,19-doco + H2O → cholesterol + DHA + H+  (endoplasmic reticulum)
   Genes: LIPA or CEL

142. Acyl-CoA:cholesterol O-acyltransferase (MAR03669), EC 2.3.1.26
   (11Z,14Z,17Z)-eicosatrienoyl-CoA + cholesterol → cholesterol-ester-11,14,17-eico + CoA  (endoplasmic reticulum)
   Genes: SOAT1 or SOAT2

143. Steryl-ester acylhydrolase (MAR03728), EC 3.1.1.13
   cholesterol-ester-11,14,17-eico + H2O → (11Z,14Z,17Z)-eicosatrienoic acid + cholesterol + H+  (endoplasmic reticulum)
   Genes: LIPA or CEL

144. Acyl-CoA:cholesterol O-acyltransferase (MAR03670), EC 2.3.1.26
   13,16,19-docosatrienoyl-CoA + cholesterol → cholesterol-ester-13,16,19-doco + CoA  (endoplasmic reticulum)
   Genes: SOAT1 or SOAT2

145. Steryl-ester acylhydrolase (MAR03729), EC 3.1.1.13
   cholesterol-ester-13,16,19-doco + H2O → 13,16,19-docosatrienoic acid + cholesterol + H+  (endoplasmic reticulum)
   Genes: LIPA or CEL

146. Acyl-CoA:cholesterol O-acyltransferase (MAR03671), EC 2.3.1.26
   10,13,16,19-docosatetraenoyl-CoA + cholesterol → cholesterol-ester-10,13,16,19-docosa + CoA  (endoplasmic reticulum)
   Genes: SOAT1 or SOAT2

147. Acyl-CoA:cholesterol O-acyltransferase (MAR03672), EC 2.3.1.26
   12,15,18,21-tetracosatetraenoyl-CoA + cholesterol → cholesterol-ester-12,15,18,21-tetracosa + CoA  (endoplasmic reticulum)
   Genes: SOAT1 or SOAT2

148. Steryl-ester acylhydrolase (MAR03731), EC 3.1.1.13
   cholesterol-ester-12,15,18,21-tetracosa + H2O → 12,15,18,21-tetracosatetraenoic acid + cholesterol + H+  (endoplasmic reticulum)
   Genes: LIPA or CEL

149. Acyl-CoA:cholesterol O-acyltransferase (MAR03673), EC 2.3.1.26
   cholesterol + linoleoyl-CoA → cholesterol-ester-lin + CoA  (endoplasmic reticulum)
   Genes: SOAT1 or SOAT2
   Evidence: PMID 2760547, 7822296, 9242919

150. Steryl-ester acylhydrolase (MAR03732), EC 3.1.1.13
   cholesterol-ester-lin + H2O → cholesterol + H+ + linoleate  (endoplasmic reticulum)
   Genes: LIPA or CEL
   Evidence: PMID 11230747, 8112342

151. Acyl-CoA:cholesterol O-acyltransferase (MAR03674), EC 2.3.1.26
   cholesterol + gamma-linolenoyl-CoA → cholesterol-ester-gamma-lin + CoA  (endoplasmic reticulum)
   Genes: SOAT1 or SOAT2
   Evidence: PMID 2760547, 7822296, 9242919

152. Steryl-ester acylhydrolase (MAR03733), EC 3.1.1.13
   cholesterol-ester-gamma-lin + H2O → cholesterol + gamma-linolenate + H+  (endoplasmic reticulum)
   Genes: LIPA or CEL
   Evidence: PMID 11230747, 8112342

153. Acyl-CoA:cholesterol O-acyltransferase (MAR03675), EC 2.3.1.26
   cholesterol + dihomo-gamma-linolenoyl-CoA → cholesterol-ester-dihomo-gamma + CoA  (endoplasmic reticulum)
   Genes: SOAT1 or SOAT2

154. Steryl-ester acylhydrolase (MAR03734), EC 3.1.1.13
   cholesterol-ester-dihomo-gamma + H2O → cholesterol + dihomo-gamma-linolenate + H+  (endoplasmic reticulum)
   Genes: LIPA or CEL

155. Acyl-CoA:cholesterol O-acyltransferase (MAR03676), EC 2.3.1.26
   arachidonyl-CoA + cholesterol → cholesterol-ester-arach + CoA  (endoplasmic reticulum)
   Genes: SOAT1 or SOAT2
   Evidence: PMID 2760547, 7822296, 9242919

156. Steryl-ester acylhydrolase (MAR03735), EC 3.1.1.13
   cholesterol-ester-arach + H2O → arachidonate + cholesterol + H+  (endoplasmic reticulum)
   Genes: LIPA or CEL
   Evidence: PMID 11230747, 8112342

157. Acyl-CoA:cholesterol O-acyltransferase (MAR03677), EC 2.3.1.26
   (7Z,10Z,13Z,16Z)-docosatetraenoyl-CoA + cholesterol → cholesterol-ester-7,10,13,16-docosa + CoA  (endoplasmic reticulum)
   Genes: SOAT1 or SOAT2

158. Steryl-ester acylhydrolase (MAR03736), EC 3.1.1.13
   cholesterol-ester-7,10,13,16-docosa + H2O → adrenic acid + cholesterol + H+  (endoplasmic reticulum)
   Genes: LIPA or CEL

159. Acyl-CoA:cholesterol O-acyltransferase (MAR03678), EC 2.3.1.26
   (9Z,12Z,15Z,18Z)-tetracosatetraenoyl-CoA + cholesterol → cholesterol-ester-9,12,15,18-tetraco + CoA  (endoplasmic reticulum)
   Genes: SOAT1 or SOAT2

160. Steryl-ester acylhydrolase (MAR03737), EC 3.1.1.13
   cholesterol-ester-9,12,15,18-tetraco + H2O → (9Z,12Z,15Z,18Z)-TTA + cholesterol + H+  (endoplasmic reticulum)
   Genes: LIPA or CEL

161. Acyl-CoA:cholesterol O-acyltransferase (MAR03679), EC 2.3.1.26
   (6Z,9Z,12Z,15Z,18Z)-tetracosapentaenoyl-CoA + cholesterol → cholesterol-ester-6,9,12,15,18-tetraco + CoA  (endoplasmic reticulum)
   Genes: SOAT1 or SOAT2

162. Steryl-ester acylhydrolase (MAR03738), EC 3.1.1.13
   cholesterol-ester-6,9,12,15,18-tetraco + H2O → (6Z,9Z,12Z,15Z,18Z)-TPA + cholesterol + H+  (endoplasmic reticulum)
   Genes: LIPA or CEL

163. Acyl-CoA:cholesterol O-acyltransferase (MAR03680), EC 2.3.1.26
   (4Z,7Z,10Z,13Z,16Z)-docosapentaenoyl-CoA + cholesterol → cholesterol-ester-4,7,10,13,16-docosa + CoA  (endoplasmic reticulum)
   Genes: SOAT1 or SOAT2

164. Steryl-ester acylhydrolase (MAR03739), EC 3.1.1.13
   cholesterol-ester-4,7,10,13,16-docosa + H2O → (4Z,7Z,10Z,13Z,16Z)-DPA + cholesterol + H+  (endoplasmic reticulum)
   Genes: LIPA or CEL

165. Acyl-CoA:cholesterol O-acyltransferase (MAR03681), EC 2.3.1.26
   (11Z,14Z)-eicosadienoyl-CoA + cholesterol → cholesterol-ester-11,14-eicosa + CoA  (endoplasmic reticulum)
   Genes: SOAT1 or SOAT2

166. Steryl-ester acylhydrolase (MAR03740), EC 3.1.1.13
   cholesterol-ester-11,14-eicosa + H2O → (11Z,14Z)-eicosadienoic acid + cholesterol + H+  (endoplasmic reticulum)
   Genes: LIPA or CEL

167. Acyl-CoA:cholesterol O-acyltransferase (MAR03682), EC 2.3.1.26
   (13Z,16Z)-docosadienoyl-CoA + cholesterol → cholesterol-ester-13,16-docosa + CoA  (endoplasmic reticulum)
   Genes: SOAT1 or SOAT2

168. Steryl-ester acylhydrolase (MAR03741), EC 3.1.1.13
   cholesterol-ester-13,16-docosa + H2O → (13Z,16Z)-docosadienoic acid + cholesterol + H+  (endoplasmic reticulum)
   Genes: LIPA or CEL

169. Acyl-CoA:cholesterol O-acyltransferase (MAR03683), EC 2.3.1.26
   10,13,16-docosatrienoyl-CoA + cholesterol → cholesterol-ester-10,13,16-docosa + CoA  (endoplasmic reticulum)
   Genes: SOAT1 or SOAT2

170. Steryl-ester acylhydrolase (MAR03742), EC 3.1.1.13
   cholesterol-ester-10,13,16-docosa + H2O → 10,13,16-docosatriynoic acid + cholesterol + H+  (endoplasmic reticulum)
   Genes: LIPA or CEL

171. Steryl-ester acylhydrolase (MAR03539), EC 3.1.1.13
   cholesterol-ester-tridec + H2O → cholesterol + H+ + tridecylic acid  (lysosome)
   Genes: LIPA or CEL

172. Steryl-ester acylhydrolase (MAR03544), EC 3.1.1.13
   cholesterol-ester-penta + H2O → cholesterol + H+ + pentadecylic acid  (lysosome)
   Genes: LIPA or CEL

173. Steryl-ester acylhydrolase (MAR03545), EC 3.1.1.13
   cholesterol-ester-palm + H2O → cholesterol + H+ + palmitate  (lysosome)
   Genes: LIPA or CEL
   Evidence: PMID 11230747, 8112342

174. Steryl-ester acylhydrolase (MAR03547), EC 3.1.1.13
   cholesterol-ester-palmn + H2O → cholesterol + H+ + palmitolate  (lysosome)
   Genes: LIPA or CEL

175. Steryl-ester acylhydrolase (MAR03551), EC 3.1.1.13
   cholesterol-ester-stea + H2O → cholesterol + H+ + stearate  (lysosome)
   Genes: LIPA or CEL
   Evidence: PMID 11230747, 8112342

176. Steryl-ester acylhydrolase (MAR03552), EC 3.1.1.13
   cholesterol-ester-ol + H2O → cholesterol + H+ + oleate  (lysosome)
   Genes: LIPA or CEL
   Evidence: PMID 11230747, 8112342

177. Steryl-ester acylhydrolase (MAR03558), EC 3.1.1.13
   cholesterol-ester-nanode + H2O → cholesterol + H+ + nonadecylic acid  (lysosome)
   Genes: LIPA or CEL

178. Steryl-ester acylhydrolase (MAR03569), EC 3.1.1.13
   cholesterol-ester-trico + H2O → cholesterol + H+ + tricosanoic acid  (lysosome)
   Genes: LIPA or CEL

179. Steryl-ester acylhydrolase (MAR03570), EC 3.1.1.13
   cholesterol-ester-tetraco + H2O → cholesterol + H+ + lignocerate  (lysosome)
   Genes: LIPA or CEL